Tryptophan metabolism in Escherichia coli H30
Subsystem of AGORA2 Escherichia coli H30, a genome-scale metabolic model of Escherichia coli H30, version 2.01. It holds 18 reactions and 27 genes.

reaction | equation | compartment | EC | gene rule | PMID
5-Hydroxy-L-Tryptophan Decarboxy-Lyase | 5-hydroxy-L-tryptophan + H+ -> CO2 + Serotonin | cytosol | 4.1.1.28 | ECH30_RS0114640 or WP_001005582.1 | -
5-Hydroxykynurenamine Decarboxy-Lyase | 5-hydroxykynurenine + H+ -> 5-Hydroxykynurenamine + CO2 | cytosol | 4.1.1.28 | ECH30_RS0114640 or WP_001005582.1 | -
Acetyl Coenzyme A C-Acetyltransferase | 2 Acetyl-CoA <-> Acetoacetyl-CoA + CoA | cytosol | 2.3.1.9 | (ECH30_RS0115250 or WP_000531969.1 or WP_000438736.1 or ECH30_RS0123330) or (ECH30_RS0123330 or WP_000656027.1 or ECH30_RS0120835 or ECH30_RS0115250) | -
anthranilate synthase | chorismate + L-glutamine -> anthranilate + L-glutamate + H+ + Pyruvate | cytosol | 4.1.3.27 | 869673.3.5648_1.peg or 869673.3.5649_2_5.peg | -
anthranilate phosphoribosyltransferase | anthranilate + 5-Phospho-alpha-D-ribose 1-diphosphate -> Diphosphate + N-(5-Phospho-D-ribosyl)anthranilate | cytosol | 2.4.2.18 | 869673.3.5649_2_5.peg | -
phosphoribosylanthranilate isomerase | N-(5-Phospho-D-ribosyl)anthranilate <-> 1-(2-Carboxyphenylamino)-1-deoxy-D-ribulose 5-phosphate | cytosol | 5.3.1.24 | 869673.3.5650_9_6.peg | -
indole-3-glycerol-phosphate synthase | 1-(2-Carboxyphenylamino)-1-deoxy-D-ribulose 5-phosphate + H+ -> C-(3-Indolyl)-glycerol 3-phosphate + CO2 + H2O | cytosol | 4.1.1.48 | 869673.3.5650_9_6.peg | -
tryptophan synthase (indoleglycerol phosphate) | C-(3-Indolyl)-glycerol 3-phosphate + L-serine -> Glyceraldehyde 3-phosphate + H2O + L-tryptophan | cytosol | 4.2.1.20 | 869673.3.5651_11.peg or 869673.3.5652_10.peg | -
(1S,2R)-1-C-(indol-3-yl)glycerol 3-phosphate | C-(3-Indolyl)-glycerol 3-phosphate <-> Glyceraldehyde 3-phosphate + Indole | cytosol | 4.2.1.20 | (ECH30_RS0127335 and ECH30_RS0127330) or ECH30_RS0110230 | -
tryptophan synthase (indole) | Indole + L-serine -> H2O + L-tryptophan | cytosol | 4.2.1.122, 4.2.1.20 | (ECH30_RS0127335 and ECH30_RS0127330) or ECH30_RS0110230 | -
L-Tryptophan Decarboxy-Lyase | H+ + L-tryptophan -> CO2 + Tryptamine | cytosol | 4.1.1.28 | ECH30_RS0114640 or WP_001005582.1 | -
Tryptophan 2-monooxygenase | O2 + L-tryptophan -> CO2 + H2O + Indole-3-acetamide | cytosol | 1.13.12.3 | - | -
Tryptophanase (L-tryptophan) irreversible | H2O + L-tryptophan -> Indole + Ammonium + Pyruvate | cytosol | - | - | -
anthranilate synthase 2 | chorismate + Ammonium -> anthranilate + H2O + H+ + Pyruvate | cytosol | 4.1.3.27 | (ECH30_RS0127320 and ECH30_RS0127315) or (ECH30_RS0110420 or WP_000052201.1) | -
5-(2-Formylethyl)-4,6-dihydroxypicolinate: NADP+ Oxidoreductase | 5-(beta-Formylethyl)-4,6-dihydroxypicolinate + H2O + NADP+ <-> 5-(beta-Carboxyethyl)-4,6-dihydroxypicolinate + 2 H+ + NADPH | cytosol | - | ECH30_RS0117940 or WP_000799956.1 | -
5-(2-Formylethyl)-4,6-dihydroxypicolinate: NAD+ Oxidoreductase | 5-(beta-Formylethyl)-4,6-dihydroxypicolinate + H2O + NAD+ <-> 5-(beta-Carboxyethyl)-4,6-dihydroxypicolinate + 2 H+ + NADH | cytosol | - | ECH30_RS0117940 or WP_000799956.1 | -
Catalase | 2 3-hydroxyanthranilate + 4 O2 -> Cinnavalininate + 2 Hydrogen peroxide + 4 H+ + 2 superoxide | cytosol | 1.11.1.6 | ECH30_RS0100895 or ECH30_RS0102240 or ECH30_RS0114705 or WP_000488340.1 | -
Picolinic Acid Decarboxylase | cis,cis-2-amino-3-(3-oxoprop-1-enyl)but-2-enedioate + H+ -> 2-aminomuconate 6-semialdehyde(1-) + CO2 | cytosol | 4.1.1.45 | WP_001301499.1 | -

Genes: ECH30_RS0114640, WP_001005582.1, ECH30_RS0115250, WP_000531969.1, WP_000438736.1, ECH30_RS0123330, WP_000656027.1, ECH30_RS0120835, 869673.3.5649_2_5.peg, 869673.3.5648_1.peg, ECH30_RS0127320, ECH30_RS0127315, ECH30_RS0110420, WP_000052201.1, ECH30_RS0117940, WP_000799956.1, ECH30_RS0100895, ECH30_RS0102240, ECH30_RS0114705, WP_000488340.1, 869673.3.5650_9_6.peg, WP_001301499.1, 869673.3.5651_11.peg, 869673.3.5652_10.peg, ECH30_RS0127335, ECH30_RS0127330, ECH30_RS0110230